One subsystem of iJO1366_updated (auz107/DS_Lab), a genome-scale metabolic model of Escherichia coli str. K-12 substr. MG1655: 71 reactions and 56 genes.

reaction | equation | compartment | EC | gene rule | PMID
enterobacterial common antigen transferase (flippase, cytoplasm to periplasm) | Undecaprenyl-diphospho N-acetylglucosamine-N-acetylmannosaminuronate-N-acetamido-4,6-dideoxy-D-galactose [cytoplasm] -> Undecaprenyl-diphospho N-acetylglucosamine-N-acetylmannosaminuronate-N-acetamido-4,6-dideoxy-D-galactose [periplasm] | several | - | wzxE | -
enterobacterial common antigen polymerase (periplasm) | 2 Undecaprenyl-diphospho N-acetylglucosamine-N-acetylmannosaminuronate-N-acetamido-4,6-dideoxy-D-galactose -> (enterobacterial common antigen)x2 undecaprenyl-diphosphate + H+ + Undecaprenyl diphosphate | periplasm | - | wzyE and wzzE | -
enterobacterial common antigen polymerase (periplasm) | (enterobacterial common antigen)x2 undecaprenyl-diphosphate + Undecaprenyl-diphospho N-acetylglucosamine-N-acetylmannosaminuronate-N-acetamido-4,6-dideoxy-D-galactose -> (enterobacterial common antigen)x3 undecaprenyl-diphosphate + H+ + Undecaprenyl diphosphate | periplasm | - | wzyE and wzzE | -
enterobacterial common antigen polymerase (periplasm) | (enterobacterial common antigen)x3 undecaprenyl-diphosphate + Undecaprenyl-diphospho N-acetylglucosamine-N-acetylmannosaminuronate-N-acetamido-4,6-dideoxy-D-galactose -> (enterobacterial common antigen)x4 undecaprenyl-diphosphate + H+ + Undecaprenyl diphosphate | periplasm | - | wzyE and wzzE | -
enterobacterial common antigen (x4) O-antigen ligase (periplasm) | core oligosaccharide lipid A + (enterobacterial common antigen)x4 undecaprenyl-diphosphate -> (enterobacterial common antigen)x4 core oligosaccharide lipid A + H+ + Undecaprenyl diphosphate | periplasm | - | waaL | -
enterobacterial common antigen (x4) core oligosaccharide lipid A transport via ABC system (periplasm to extracellular) | ATP [cytoplasm] + H2O [cytoplasm] + (enterobacterial common antigen)x4 core oligosaccharide lipid A [periplasm] -> ADP [cytoplasm] + H+ [cytoplasm] + Phosphate [cytoplasm] + (enterobacterial common antigen)x4 core oligosaccharide lipid A [extracellular] | several | - | lptA and lptB and lptC and lptF and lptG | -
Lipid A core kinase (periplasm) | core oligosaccharide lipid A + Undecaprenyl diphosphate -> core oligosaccharide lipid A diphosphate + Undecaprenyl phosphate | periplasm | - | lpxT | -
core oligosaccharide lipid A diphosphate transport via ABC system (periplasm to extracellular) | ATP [cytoplasm] + H2O [cytoplasm] + core oligosaccharide lipid A diphosphate [periplasm] -> ADP [cytoplasm] + H+ [cytoplasm] + Phosphate [cytoplasm] + core oligosaccharide lipid A diphosphate [extracellular] | several | - | lptA and lptB and lptC and lptF and lptG | -
undecaprenyl phosphate transport (cytoplasm to periplasm) | Undecaprenyl phosphate [periplasm] -> Undecaprenyl phosphate [cytoplasm] | several | - | - | -
undecaprenyl phosphate-L-Ara4FN transferase | Undecaprenyl phosphate + uridine 5''-diphospho-{beta}-4-deoxy-4-formamido-L-arabinose -> undecaprenyl phosphate-4-amino-4-formyl-L-arabinose + UDP | cytoplasm | - | arnC | -
undecaprenyl phosphate-L-Ara4FN formylase | H2O + undecaprenyl phosphate-4-amino-4-formyl-L-arabinose -> Formate + undecaprenyl phosphate-4-amino-4-deoxy-L-arabinose | cytoplasm | - | arnD | -
transport (cytoplasm to periplasm) | undecaprenyl phosphate-4-amino-4-deoxy-L-arabinose [cytoplasm] -> undecaprenyl phosphate-4-amino-4-deoxy-L-arabinose [periplasm] | several | - | arnE and arnF | -
4-amino-4-deoxy-L-arabinotransferase (LPS lipid A modification, periplasmic face of membrane)) | core oligosaccharide lipid A + undecaprenyl phosphate-4-amino-4-deoxy-L-arabinose -> 4-Amino-4-deoxy-L-arabinose modified core oligosaccharide lipid A + Undecaprenyl phosphate | periplasm | - | arnT | -
arabinose modified core oligosaccharide lipid A transport via ABC system (periplasm to extracellular) | ATP [cytoplasm] + H2O [cytoplasm] + 4-Amino-4-deoxy-L-arabinose modified core oligosaccharide lipid A [periplasm] -> ADP [cytoplasm] + H+ [cytoplasm] + Phosphate [cytoplasm] + 4-Amino-4-deoxy-L-arabinose modified core oligosaccharide lipid A [extracellular] | several | - | lptA and lptB and lptC and lptF and lptG | -
KDO(2)-lipid IV A transport via ABC system (periplasm to extracellular) | ATP [cytoplasm] + H2O [cytoplasm] + KDO(2)-lipid IV(A) [periplasm] -> ADP [cytoplasm] + H+ [cytoplasm] + Phosphate [cytoplasm] + KDO(2)-lipid IV(A) [extracellular] | several | - | lptA and lptB and lptC and lptF and lptG | -
3-deoxy -D-manno-octulosonic -acid 8-phosphate synthase | D-Arabinose 5-phosphate + H2O + Phosphoenolpyruvate -> 3-Deoxy-D-manno-octulosonate 8-phosphate + Phosphate | cytoplasm | 4.1.2.16 | kdsA | -
3-deoxy-manno-octulosonate-8-phosphatase | H2O + 3-Deoxy-D-manno-octulosonate 8-phosphate -> 3-Deoxy-D-manno-2-octulosonate + Phosphate | cytoplasm | 3.1.3.45 | kdsC | -
3-deoxy-manno-octulosonate cytidylyltransferase | CTP + 3-Deoxy-D-manno-2-octulosonate -> CMP-3-deoxy-D-manno-octulosonate + Diphosphate | cytoplasm | 2.7.7.38 | kdsB | -
3-deoxy-D-manno-octulosonic acid transferase | CMP-3-deoxy-D-manno-octulosonate + 2,3,2'3'-Tetrakis(beta-hydroxymyristoyl)-D-glucosaminyl-1,6-beta-D-glucosamine 1,4'-bisphosphate -> CMP + H+ + KDO-lipid IV(A) | cytoplasm | 2.4.99.12 | waaA | -
3-deoxy-D-manno-octulosonic acid transferase | CMP-3-deoxy-D-manno-octulosonate + KDO-lipid IV(A) -> CMP + H+ + KDO(2)-lipid IV(A) | cytoplasm | 2.4.99.13 | waaA | -
Endotoxin Synthesis (lauroyl transferase) | Dodecanoyl-ACP (n-C12:0ACP) + KDO(2)-lipid IV(A) -> acyl carrier protein + KDO(2)-lipid IV(A) with laurate | cytoplasm | 2.3.1.241 | lpxL | -
UDP-N-acetylglucosamine acyltransferase | (R)-3-Hydroxytetradecanoyl-[acyl-carrier protein] + UDP-N-acetyl-D-glucosamine <-> acyl carrier protein + UDP-3-O-(3-hydroxytetradecanoyl)-N-acetylglucosamine | cytoplasm | 2.3.1.129 | acpP and lpxA | -
UDP-3-O-acetylglucosamine deacetylase | H2O + UDP-3-O-(3-hydroxytetradecanoyl)-N-acetylglucosamine -> Acetate + UDP-3-O-(3-hydroxytetradecanoyl)-D-glucosamine | cytoplasm | 3.5.1.108 | lpxC | -
UDP-3-O-(3-hydroxymyristoyl)glucosamine acyltransferase | (R)-3-Hydroxytetradecanoyl-[acyl-carrier protein] + UDP-3-O-(3-hydroxytetradecanoyl)-D-glucosamine -> acyl carrier protein + H+ + UDP-2,3-bis(3-hydroxytetradecanoyl)glucosamine | cytoplasm | 2.3.1.191 | lpxD | -
Lipid A disaccaride synthase | 2,3-Bis(3-hydroxytetradecanoyl)-beta-D-glucosaminyl 1-phosphate + UDP-2,3-bis(3-hydroxytetradecanoyl)glucosamine -> H+ + Lipid A Disaccharide + UDP | cytoplasm | 2.4.1.182 | lpxB | -
Tetraacyldisaccharide 4'kinase | ATP + Lipid A Disaccharide -> ADP + H+ + 2,3,2'3'-Tetrakis(beta-hydroxymyristoyl)-D-glucosaminyl-1,6-beta-D-glucosamine 1,4'-bisphosphate | cytoplasm | 2.7.1.130 | lpxK | -
UDP-sugar hydrolase | H2O + UDP-2,3-bis(3-hydroxytetradecanoyl)glucosamine -> 2 H+ + 2,3-Bis(3-hydroxytetradecanoyl)-beta-D-glucosaminyl 1-phosphate + UMP | cytoplasm | 3.6.1.54 | lpxH | -
Endotoxin Synthesis (myristoyl transferase) | KDO(2)-lipid IV(A) with laurate + Myristoyl-ACP (n-C14:0ACP) -> acyl carrier protein + KDO(2)-lipid (A) | cytoplasm | 2.3.1.243 | lpxM | -
heptosyltransferase I (LPS core synthesis) | ADP-L-glycero-D-manno-heptose + KDO(2)-lipid (A) -> ADP + H+ + heptosyl-kdo2-lipidA | cytoplasm | 2.4 | waaC | -
heptosyltransferase II (LPS core synthesis) | ADP-L-glycero-D-manno-heptose + heptosyl-kdo2-lipidA -> ADP + H+ + heptosyl-heptosyl-kdo2-lipidA | cytoplasm | 2 | waaF | -
LPS heptose kinase I (LPS core synthesis) | ATP + heptosyl-heptosyl-kdo2-lipidA -> ADP + H+ + phospho-heptosyl-heptosyl-kdo2-lipidA | cytoplasm | - | waaP | -
heptosyltransferase III (LPS core synthesis) | ADP-L-glycero-D-manno-heptose + phospho-heptosyl-heptosyl-kdo2-lipidA -> ADP + H+ + heptosyl-phospho-heptosyl-heptosyl-kdo2-lipidA | cytoplasm | - | waaQ | -
LPS heptose kinase II (LPS core synthesis) | ATP + heptosyl-phospho-heptosyl-heptosyl-kdo2-lipidA -> ADP + H+ + phospho-heptosyl-phospho-heptosyl-heptosyl-kdo2-lipidA | cytoplasm | - | waaY | -
3-deoxy-D-manno-octulosonic acid transferase III (LPS core biosynthesis) | CMP-3-deoxy-D-manno-octulosonate + phospho-heptosyl-phospho-heptosyl-heptosyl-kdo2-lipidA -> CMP + H+ + kdo-phospho-heptosyl-phospho-heptosyl-heptosyl-kdo2-lipidA | cytoplasm | - | waaZ | -
rhamnosyltransferase I (LPS core biosynthesis) | dTDP-L-rhamnose + kdo-phospho-heptosyl-phospho-heptosyl-heptosyl-kdo2-lipidA -> dTDP + H+ + inner core oligosaccharide lipid A (E coli) | cytoplasm | - | waaS | -
glucosyltransferase I (LPS core synthesis) | inner core oligosaccharide lipid A (E coli) + UDPglucose -> glucosyl-inner core oligosaccharide lipid A + H+ + UDP | cytoplasm | - | waaG | -
galactosyltransferase I (LPS core synthesis) | glucosyl-inner core oligosaccharide lipid A + UDPglucose -> galactosyl-glucosyl-inner core oligosaccharide lipid A + H+ + UDP | cytoplasm | - | waaB | -
glucosyltransferase II (LPS core synthesis) | galactosyl-glucosyl-inner core oligosaccharide lipid A + UDPglucose -> glucosyl-galactosyl-glucosyl-inner core oligosaccharide lipid A + H+ + UDP | cytoplasm | - | waaO | -
glucosyltransferase III (LPS core synthesis) | glucosyl-galactosyl-glucosyl-inner core oligosaccharide lipid A + UDPglucose -> glucosyl-glucosyl-galactosyl-glucosyl-inner core oligosaccharide lipid A + H+ + UDP | cytoplasm | - | waaJ | -
heptosyltransferase IV (LPS core synthesis) | ADP-L-glycero-D-manno-heptose + glucosyl-glucosyl-galactosyl-glucosyl-inner core oligosaccharide lipid A -> ADP + core oligosaccharide lipid A + H+ | cytoplasm | 2.4.1.56 | waaU | -
core oligosaccharide lipid A transport via ABC system (periplasm) | ATP [cytoplasm] + core oligosaccharide lipid A [cytoplasm] + H2O [cytoplasm] -> ADP [cytoplasm] + H+ [cytoplasm] + Phosphate [cytoplasm] + core oligosaccharide lipid A [periplasm] | several | - | msbA | -
core oligosaccharide lipid A transport via ABC system (periplasm to extracellular) | ATP [cytoplasm] + H2O [cytoplasm] + core oligosaccharide lipid A [periplasm] -> ADP [cytoplasm] + H+ [cytoplasm] + Phosphate [cytoplasm] + core oligosaccharide lipid A [extracellular] | several | - | lptA and lptB and lptC and lptF and lptG | -
core oligosaccharide lipid A:hexadecanoate transferase (n-C16:0) (extracellular membrane) | core oligosaccharide lipid A + H+ + Hexadecanoate (n-C16:0) -> H2O + hepta-acylated core oligosaccharide lipid A (E. coli) | extracellular | - | pagP | -
O16 anitgen (x4) ligase (periplasm) | core oligosaccharide lipid A + (O16 antigen)x4 undecaprenyl diphosphate -> H+ + (O16 antigen)x4 core oligosaccharide lipid A + Undecaprenyl diphosphate | periplasm | - | waaL | -
O16 antigen (x4) core oligosaccharide lipid A transport via ABC system (periplasm to extracellular) | ATP [cytoplasm] + H2O [cytoplasm] + (O16 antigen)x4 core oligosaccharide lipid A [periplasm] -> ADP [cytoplasm] + H+ [cytoplasm] + Phosphate [cytoplasm] + (O16 antigen)x4 core oligosaccharide lipid A [extracellular] | several | - | lptA and lptB and lptC and lptF and lptG | -
lipid A transport via ABC system (periplasm) | ATP [cytoplasm] + H2O [cytoplasm] + KDO(2)-lipid (A) [cytoplasm] -> ADP [cytoplasm] + H+ [cytoplasm] + Phosphate [cytoplasm] + KDO(2)-lipid (A) [periplasm] | several | - | msbA | -
lipid A transport via ABC system (periplasm to extracellular) | ATP [cytoplasm] + H2O [cytoplasm] + KDO(2)-lipid (A) [periplasm] -> ADP [cytoplasm] + H+ [cytoplasm] + Phosphate [cytoplasm] + KDO(2)-lipid (A) [extracellular] | several | - | lptA and lptB and lptC and lptF and lptG | -
Lipid A:hexadecanoate transferase (n-C16:0) (extracellular membrane) | H+ + Hexadecanoate (n-C16:0) + KDO(2)-lipid (A) -> H2O + hepta-acylated KDO(2)-lipid (A) | extracellular | - | pagP | -
phosphoethanolamine transferase (c-C16:1) | KDO(2)-lipid (A) + phosphatidylethanolamine (dihexadec-9enoyl, n-C16:1) -> 1,2-Diacyl-sn-glycerol (dihexadec-9-enoyl, n-C16:1) + phosphoethanolamine KDO(2)-lipid (A) | periplasm | - | eptB | -
phosphoethanolamine lipid A transport via ABC system (periplasm to extracellular) | ATP [cytoplasm] + H2O [cytoplasm] + phosphoethanolamine KDO(2)-lipid (A) [periplasm] -> ADP [cytoplasm] + H+ [cytoplasm] + Phosphate [cytoplasm] + phosphoethanolamine KDO(2)-lipid (A) [extracellular] | several | - | lptA and lptB and lptC and lptF and lptG | -
phosphoethanolamine transferase (c-C16:1) | KDO(2)-lipid (A) + phosphatidylethanolamine (dioctadec-11-enoyl, n-C18:1) -> 1,2-Diacyl-sn-glycerol (dioctadec-11-enoyl, n-C18:1) + phosphoethanolamine KDO(2)-lipid (A) | periplasm | - | eptB | -
Endotoxin Synthesis (palmitoleoyl ACP) | cis-hexadec-9-enoyl-[acyl-carrier protein] (n-C16:1) + KDO(2)-lipid IV(A) -> acyl carrier protein + KDO(2)-lipid IV(A) with palmitoleoyl | cytoplasm | - | lpxP | -
Endotoxin Synthesis (myristoyl transferase) | KDO(2)-lipid IV(A) with palmitoleoyl + Myristoyl-ACP (n-C14:0ACP) -> acyl carrier protein + cold adapted KDO(2)-lipid (A) | cytoplasm | - | lpxM | -
lipid (cold) A transport via ABC system (periplasm) | ATP [cytoplasm] + H2O [cytoplasm] + cold adapted KDO(2)-lipid (A) [cytoplasm] -> ADP [cytoplasm] + H+ [cytoplasm] + Phosphate [cytoplasm] + cold adapted KDO(2)-lipid (A) [periplasm] | several | - | msbA | -
cold lipid A transport via ABC system (periplasm to extracellular) | ATP [cytoplasm] + H2O [cytoplasm] + cold adapted KDO(2)-lipid (A) [periplasm] -> ADP [cytoplasm] + H+ [cytoplasm] + Phosphate [cytoplasm] + cold adapted KDO(2)-lipid (A) [extracellular] | several | - | lptA and lptB and lptC and lptF and lptG | -
rhamanosyl-N-acetylglucosamyl-undecaprenyl diphosphate O-acetyltransferase (LPS O16 antigen biosynthesis) | Acetyl-CoA + rhamanosyl-N-acetylglucosamyl-undecaprenyl diphosphate -> O-acetyl-rhamanosyl-N-acetylglucosamyl-undecaprenyl diphosphate + CoA | cytoplasm | - | wbbJ | -
glucosyltransferase I (LPS O16 antigen biosynthesis) | O-acetyl-rhamanosyl-N-acetylglucosamyl-undecaprenyl diphosphate + UDPglucose -> glucosyl-O-acetyl-rhamanosyl-N-acetylglucosamyl-undecaprenyl diphosphate + H+ + UDP | cytoplasm | - | wbbK | -
galactofuranosyltransferase (LPS O16 antigen biosynthesis) | glucosyl-O-acetyl-rhamanosyl-N-acetylglucosamyl-undecaprenyl diphosphate + UDP-D-galacto-1,4-furanose -> galactofuranosyl-glucosyl-O-acetyl-rhamanosyl-N-acetylglucosamyl-undecaprenyl diphosphate + H+ + UDP | cytoplasm | - | wbbI | -
glucosyltransferase II (LPS O16 antigen biosynthesis) | galactofuranosyl-glucosyl-O-acetyl-rhamanosyl-N-acetylglucosamyl-undecaprenyl diphosphate + UDPglucose -> H+ + O16 antigen undecaprenyl diphosphate + UDP | cytoplasm | - | - | -
O16 antigen (flippase, cytoplasm to periplasm) | O16 antigen undecaprenyl diphosphate [cytoplasm] -> O16 antigen undecaprenyl diphosphate [periplasm] | several | - | rfbX | -
O16 antigen polymerase (periplasm) | 2 O16 antigen undecaprenyl diphosphate -> H+ + (O16 antigen)x2 undecaprenyl diphosphate + Undecaprenyl diphosphate | periplasm | - | wbbH and wzzB | -
O16 antigen polymerase (periplasm) | (O16 antigen)x2 undecaprenyl diphosphate + O16 antigen undecaprenyl diphosphate -> H+ + (O16 antigen)x3 undecaprenyl diphosphate + Undecaprenyl diphosphate | periplasm | - | wbbH and wzzB | -
O16 antigen polymerase (periplasm) | (O16 antigen)x3 undecaprenyl diphosphate + O16 antigen undecaprenyl diphosphate -> H+ + (O16 antigen)x4 undecaprenyl diphosphate + Undecaprenyl diphosphate | periplasm | - | wbbH and wzzB | -
sedoheptulose 7-phosphate isomerase | Sedoheptulose 7-phosphate -> D-Glycero-D-manno-heptose 7-phosphate | cytoplasm | 5.3.1.28 | gmhA | -
D-glycero-D-manno-heptose 7-phosphate kinase | ATP + D-Glycero-D-manno-heptose 7-phosphate -> ADP + D-Glycero-D-manno-heptose 1,7-bisphosphate + H+ | cytoplasm | - | hldE | -
D-glycero-D-manno-heptose 1,7-bisphosphate phosphatase | D-Glycero-D-manno-heptose 1,7-bisphosphate + H2O -> D-Glycero-D-manno-heptose 1-phosphate + Phosphate | cytoplasm | - | gmhB | -
D-glycero-D-manno-hepose 1-phosphate adenyltransferase | ATP + D-Glycero-D-manno-heptose 1-phosphate + H+ -> ADP-D-glycero-D-manno-heptose + Diphosphate | cytoplasm | 2.7.7.70 | hldE | -
ADP-D-glycero-D-manno-heptose epimerase | ADP-D-glycero-D-manno-heptose -> ADP-L-glycero-D-manno-heptose | cytoplasm | 5.1.3.20 | rfaD | -
UDP-glucuronate C-4'' decarboxylase | NAD+ + UDP-D-glucuronate -> CO2 + NADH + UDP-4-keto-pyranose | cytoplasm | 1.1.1.305 | arnA | -
UDP-4''-ketopentose:UDP-4-amino-4-deoxy-L-arabinose aminotransferase | L-Glutamate + UDP-4-keto-pyranose <-> 2-Oxoglutarate + uridine 5''-diphospho-{beta}-4-deoxy-4-amino-L-arabinose | cytoplasm | 2.6.1.87 | arnB | -
UDP-L-Ara4N formyltransferase | 10-Formyltetrahydrofolate + uridine 5''-diphospho-{beta}-4-deoxy-4-amino-L-arabinose -> H+ + 5,6,7,8-Tetrahydrofolate + uridine 5''-diphospho-{beta}-4-deoxy-4-formamido-L-arabinose | cytoplasm | 2.1.2.13 | arnA | -

Genes: lptA, lptB, lptC, lptF, lptG, rfaD, lpxT, msbA, waaL, wzyE, wzzE, wzxE, lpxL, lpxM, lpxP, waaB, waaG, waaO, waaJ, hldE, gmhB, waaP, waaY, waaC, waaF, waaQ, waaU, kdsB, kdsC, kdsA, arnT, pagP, lpxB, waaA, waaZ, wbbH, wzzB, wbbJ, rfbX, wbbI, wbbK, eptB, waaS, gmhA, lpxK, lpxD, acpP, lpxA, arnA, arnB, lpxC, arnE, arnF, arnD, arnC, lpxH

Subsystem: Lipopolysaccharide Biosynthesis / Recycling